Purine metabolism in an organism or community that the file does not name
Subsystem of SRR9275400.asm1 (Gibbons-Lab/2021_microbiome_course_data), a genome-scale metabolic model of an organism or community that the file does not name. It holds 12 reactions and 6 genes.
The model file names no subsystems; reactions are grouped by the subsystem or pathway that their identifiers have in BiGG, VMH, KEGG or MetaCyc, so a group may be only a fragment of its pathway.

1. DGTP:pyruvate 2-O-phosphotransferase, cytosol, EC 2.7.1.40
   DGDP + H+ + Phosphoenolpyruvate -> DGTP + Pyruvate  (cytosol)
   Genes: k79_89_26
   Rhea 30791, 30792; KEGG R01858; MetaNetX MNXR95613

2. Allantoin transport in via proton symport
   Allantoin [extracellular space] + H+ [extracellular space] -> Allantoin [cytosol] + H+ [cytosol]
   MetaNetX MNXR95770

3. ANTDR
   ATP + Reduced FMN -> DATP + FMN C17H19N4O9P + H2O  (cytosol)
   Genes: k79_72_66

4. AP3S
   ADP + ATP + 4 H+ -> P1,P3-Bis(5-adenosyl) triphosphate + Diphosphate  (cytosol)
   Genes: k79_45_8

5. TPHAP
   H2O + P1,P3-Bis(5-adenosyl) triphosphate -> ADP + AMP + 5 H+  (cytosol)

6. ATAH_1
   Allantoate + H2O <-> (-)-Ureidoglycolate + Urea  (cytosol)

7. Deoxyguanosine kinase, EC 2.7.1.113, 2.7.1.145, 2.7.1.74
   ATP + Deoxyguanosine -> ADP + DGMP + H+  (cytosol)
   Genes: k79_75_133
   Rhea 19201, 19202; KEGG R01967; MetaNetX MNXR97323

8. GDPDPKE
   ATP + GTP + 6 H+ -> AMP + PppGpp  (cytosol)
   Genes: k79_113_88

9. PPGPPDPE
   H2O + PppGpp -> GTP + 7 H+ + Diphosphate  (cytosol)
   Genes: k79_113_88

10. Nucleoside diphosphate kinase  ATPIDP, EC 2.7.4.6
   ATP + IDP <-> ADP + ITP  (cytosol)
   Genes: k79_113_243
   Rhea 30347, 30348; KEGG R00722; MetaNetX MNXR101941

11. RNTR2_2
   Reduced FMN + GTP -> DGTP + FMN C17H19N4O9P + H2O  (cytosol)
   Genes: k79_72_66

12. DATP:pyruvate O2-phosphotransferase Purine metabolism EC:2.7.1.40
   DADP + H+ + Phosphoenolpyruvate -> DATP + Pyruvate  (cytosol)
   Genes: k79_89_26
   Rhea 30727, 30728; KEGG R01138; MetaNetX MNXR97145

Genes: k79_89_26, k79_72_66, k79_45_8, k79_75_133, k79_113_88, k79_113_243